One subsystem of new_model_v2 (LewisLabUCSD/celegans_reconciliation), a genome-scale metabolic model of an organism or community that the file does not name: 7 reactions and 2 genes.

1. RXN909_260_c, EC 2.3.2.4
   L-glutamyl-asparagine => 5-Oxoproline + L-asparagine  (cytosol)
   Genes: C44B7.7
   Note: proteins: C44B7.7

2. 5-oxoprolinase (ATP-hydrolysing), EC 3.5.2.9
   5-Oxoproline + 2 H2O + ATP => Phosphate + 2 H+ + L-glutamate + ADP  (cytosol)
   Genes: Y38F2AR.12
   Note: proteins: MONOMER909-2408

3. RXN909_241_c, EC 2.3.2.4
   L-glutamyl-methionine => 5-Oxoproline + H+ + L-methionine  (cytosol)
   Genes: C44B7.7
   Note: proteins: C44B7.7

4. RXN909_238_c, EC 2.3.2.4
   L-glutamyl-Serine => 5-Oxoproline + H+ + L-serine  (cytosol)
   Genes: C44B7.7
   Note: proteins: C44B7.7

5. RXN909_237_c, EC 2.3.2.4
   Gamma-L-glutamyl-D-alanine => 5-Oxoproline + H+ + L-alanine  (cytosol)
   Genes: C44B7.7
   Note: proteins: C44B7.7

6. RXN909_239_c, EC 2.3.2.4
   gamma-L-Glutamyl-L-cysteine => 5-Oxoproline + H+ + L-cysteine  (cytosol)
   Genes: C44B7.7
   Note: proteins: C44B7.7

7. RXN909_240_c, EC 2.3.2.4
   L-glutamyl-glutamine => 5-Oxoproline + H+ + L-glutamine  (cytosol)
   Genes: C44B7.7
   Note: proteins: C44B7.7

Subsystem: gamma-glutamyl cycle